Galactose metabolism in Escherichia coli 2785200
Subsystem of AGORA2 Escherichia coli 2785200, a genome-scale metabolic model of Escherichia coli 2785200, version 2.01. It holds 14 reactions and 20 genes.

1. galactose-6-phosphate isomerase (GAL6PI), EC 5.3.1.26
   6-Phospho-D-galactose <=> D-Tagatose 6-phosphate  (cytosol)
   Genes: WP_000151748.1 or EC2785200_RS02275

2. Galactitol-1-phosphate dehydrogenase (GLTPD), EC 1.1.1.251
   Galactitol 1-phosphate + NAD+ <=> H+ + NADH + D-Tagatose 6-phosphate  (cytosol)
   Genes: (WP_001723669.1 or EC2785200_RS13410) or (WP_001723669.1 or EC2785200_RS13410)

3. galactonate dehydratase (GALCTND), EC 4.2.1.6
   D-Galactonate => 2-Dehydro-3-deoxy-D-galactonate + H2O  (cytosol)
   Genes: EC2785200_RS21910 or EC2785200_RS21910

4. 2-dehydro-3-deoxygalactonokinase (DDGALK), EC 2.7.1.58
   2-Dehydro-3-deoxy-D-galactonate + ATP => 2-Dehydro-3-deoxy-D-galactonate 6-phosphate + ADP + H+  (cytosol)
   Genes: EC2785200_RS21920

5. 2-dehydro-3-deoxy-6-phosphogalactonate aldolase (DDPGALA), EC 4.1.2.21
   2-Dehydro-3-deoxy-D-galactonate 6-phosphate <=> Glyceraldehyde 3-phosphate + Pyruvate  (cytosol)
   Genes: EC2785200_RS21915 or EC2785200_RS18245

6. Tagatose-bisphosphate aldolase (TGBPA), EC 4.1.2.40
   D-Tagatose 1,6-biphosphate <=> Dihydroxyacetone phosphate + Glyceraldehyde 3-phosphate  (cytosol)
   Genes: EC2785200_RS18640

7. galactitol-1-phosphate:NAD+ oxidoreductase (GTLPOR)
   Galactitol 1-phosphate + NAD+ <=> L-Tagatose 6-phosphate + NADH  (cytosol)
   Genes: WP_001723669.1 or EC2785200_RS13410

8. 3-Ketolactose galactohydrolase (KLGH)
   3-Ketolactose + H2O <=> 3-Keto-beta-D-galactose + beta D-glucose  (cytosol)
   Genes: EC2785200_RS03730 or WP_001723162.1

9. b-galactosidase (LACZ), EC 3.2.1.23
   H2O + Lactose => D-Galactose + D-glucose  (cytosol)
   Genes: (WP_001723162.1 or EC2785200_RS03730) or (EC2785200_RS03730 or WP_001723162.1)

10. Galactokinase (GALK), EC 2.7.1.6
   ATP + D-Galactose => ADP + D-galactopyranose 1-phosphate + H+  (cytosol)
   Genes: WP_001427167.1 or EC2785200_RS05780

11. Galactose-1-Phosphate Uridylyltransferase (GALT), EC 2.7.7.10, 2.7.7.64
   D-galactopyranose 1-phosphate + H+ + UTP <=> Diphosphate + UDP-D-galactose(2-)  (cytosol)
   Genes: WP_000191497.1 or EC2785200_RS05785

12. UDPglucose 4-Epimerase (UDPG4E), EC 5.1.3.2
   UDPglucose <=> UDP-D-galactose(2-)  (cytosol)
   Genes: EC2785200_RS05790 or WP_001723249.1

13. UDPglucose-Hexose-1-Phosphate Uridylyltransferase (UGLT), EC 2.7.7.12
   D-galactopyranose 1-phosphate + UDPglucose <=> D-Glucose 1-phosphate + UDP-D-galactose(2-)  (cytosol)

14. UTP-Glucose-1-Phosphate Uridylyltransferase (GALU), EC 2.7.7.9
   D-Glucose 1-phosphate + H+ + UTP <=> Diphosphate + UDPglucose  (cytosol)
   Genes: WP_000718995.1 or EC2785200_RS13185 or EC2785200_RS08895